D-Amino acid metabolism - Campylobacter fetus subsp. fetus 82-40
KEGG pathway cff00470
Organism: Campylobacter fetus subsp. fetus 82-40 (Prokaryotes > Bacteria > Campylobacterota > Campylobacter)
Genes are placed on KEGG's reference pathway by orthology. The organism may not use every step.
Class: Metabolism > Metabolism of other amino acids

[Reactions]
  D-Ornithine <=> 5-Amino-2-oxopentanoic acid. D-Ornithine + 2-Oxo acid <=> 5-Amino-2-oxopentanoic acid + D-Amino acid (R02459, EC 2.6.1.21). Catalysed by D-alanine transaminase: CFF8240_0563.
  D-Arginine <=> 5-Guanidino-2-oxopentanoate. D-Arginine + 2-Oxo acid <=> 5-Guanidino-2-oxopentanoate + D-Amino acid (R02924, EC 2.6.1.21). Catalysed by D-alanine transaminase: CFF8240_0563.
  L-Alanine <=> D-Alanine (R00401, EC 5.1.1.1). Catalysed by alanine racemase: alr (CFF8240_1580).
  D-Alanine <=> Pyruvate. D-Alanine + 2-Oxoglutarate <=> Pyruvate + D-Glutamate (R01148, EC 2.6.1.21). Catalysed by D-alanine transaminase: CFF8240_0563.
  D-Alanine => D-Alanyl-D-alanine. ATP + 2 D-Alanine <=> ADP + Orthophosphate + D-Alanyl-D-alanine (R01150, EC 6.3.2.4). Catalysed by D-alanine-D-alanine ligase: CFF8240_0808.
  D-Alanine <=> Pyruvate. D-Amino acid + Pyruvate <=> 2-Oxo acid + D-Alanine (R01344, EC 2.6.1.21). Catalysed by D-alanine transaminase: CFF8240_0563.
  L-Aspartate <=> D-Aspartate (R00491, EC 5.1.1.13). Catalysed by aspartate racemase: CFF8240_1412.
  D-Glutamine => D-Glutamate. D-Glutamine + H2O <=> D-Glutamate + Ammonia (R01579, EC 3.5.1.2). Catalysed by phosphoribosylformylglycinamidine synthase subunit PurQ / glutaminase: purQ (CFF8240_0947).
  D-Glutamate => UDP-N-acetylmuramoyl-L-alanyl-D-glutamate. ATP + UDP-N-acetylmuramoyl-L-alanine + D-Glutamate <=> ADP + Orthophosphate + UDP-N-acetylmuramoyl-L-alanyl-D-glutamate (R02783, EC 6.3.2.9). Catalysed by UDP-N-acetylmuramoylalanine--D-glutamate ligase: murD (CFF8240_1358).
  L-Glutamate <=> D-Glutamate (R00260, EC 5.1.1.3). Catalysed by glutamate racemase: murI (CFF8240_0590).
  D-Phenylalanine <=> Phenylpyruvate. D-Phenylalanine + 2-Oxoglutarate <=> Phenylpyruvate + D-Glutamate (R01582, EC 2.6.1.21). Catalysed by D-alanine transaminase: CFF8240_0563.
  LL-2,6-Diaminoheptanedioate <=> meso-2,6-Diaminoheptanedioate (R02735, EC 5.1.1.7). Catalysed by diaminopimelate epimerase: dapF (CFF8240_1771).
  meso-2,6-Diaminoheptanedioate => L-Lysine. meso-2,6-Diaminoheptanedioate <=> L-Lysine + CO2 (R00451, EC 4.1.1.20). Catalysed by diaminopimelate decarboxylase: lysA (CFF8240_0271).
  D-Lysine => 6-Amino-2-oxohexanoate. D-Lysine + 2-Oxo acid <=> 6-Amino-2-oxohexanoate + D-Amino acid (R02851, EC 2.6.1.21). Catalysed by D-alanine transaminase: CFF8240_0563.
